# Butanoate metabolism - Actinomyces sp. HMT 175
KEGG pathway achn00650
Organism: Actinomyces sp. HMT 175 (Prokaryotes > Bacteria > Actinomycetota > Actinomyces)
Derived from the reference map by orthology, which does not show that the pathway is active here.
Only part of this genome's gene assignments is listed here.
Class: Metabolism > Carbohydrate metabolism

## Reactions
* 4-Aminobutanoate <=> Succinate semialdehyde. 4-Aminobutanoate + 2-Oxoglutarate <=> Succinate semialdehyde + L-Glutamate (R01648, EC 2.6.1.19). Catalysed by 4-aminobutyrate aminotransferase / (S)-3-amino-2-methylpropionate transaminase / 5-aminovalerate transaminase: gabT (JJJ14_02420).
* Succinate <=> Fumarate. Quinone + Succinate <=> Hydroquinone + Fumarate (R02164, EC 1.3.5.1). Catalysed by succinate dehydrogenase flavoprotein subunit: JJJ14_03125.
* Pyruvate => (S)-2-Acetolactate. (S)-2-Acetolactate + CO2 <=> 2 Pyruvate (R00226, EC 2.2.1.6). Catalysed by acetolactate synthase I/III small subunit: ilvN (JJJ14_04080).
